Pentose phosphate pathway in Clostridium bolteae 90B8
Subsystem of AGORA2 Clostridium bolteae 90B8, a genome-scale metabolic model of Clostridium bolteae 90B8, version 2.01. It holds 26 reactions and 106 genes.

1. 5-dehydro-D-gluconate reductase (5DGLCNR), EC 1.1.1.69
   5-Dehydro-D-gluconate + proton + Nicotinamide adenine dinucleotide phosphate - reduced <=> D-gluconate + Nicotinamide adenine dinucleotide phosphate  (cytosol)
   Genes: WP_002569728.1 or WP_002572786.1
   MetaNetX MNXR7181

2. D-Glucono-1,5-lactone lactonohydrolase (G15LACH), EC 3.1.1.17
   Gluconolactone + Water <=> D-gluconate + proton  (cytosol)
   Genes: HMPREF1097_RS26875 or WP_002573481.1
   MetaNetX MNXR5689

3. Gluconate dehydratase (GLCND), EC 4.2.1.39
   D-gluconate => 2-Dehydro-3-deoxy-D-gluconate + Water  (cytosol)
   Genes: HMPREF1097_RS23030 or HMPREF1097_RS16890 or HMPREF1097_RS23025 or HMPREF1097_RS05080
   MetaNetX MNXR7637

4. Deoxyribokinase (DRBK), EC 2.7.1.15
   ATP + 2-deoxy-D-ribose => 2-deoxy-D-ribose 5-phosphate(2-) + ADP + proton  (cytosol)
   Genes: HMPREF1097_RS22905 or HMPREF1097_RS02415 or HMPREF1097_RS16190 or HMPREF1097_RS27580 or WP_002573548.1 or HMPREF1097_RS20335 or HMPREF1097_RS16000 or WP_002572139.1 or HMPREF1097_RS24455 or HMPREF1097_RS17710 or HMPREF1097_RS09260 or WP_002566121.1 or WP_002572983.1
   Rhea 30874; KEGG R02750; MetaNetX MNXR97781

5. 2-Deoxy-D-ribose-5-phosphate acetaldehyde-lyase (DRPAr), EC 4.1.2.4
   2-deoxy-D-ribose 5-phosphate(2-) <=> Acetaldehyde + Glyceraldehyde 3-phosphate  (cytosol)
   Genes: HMPREF1097_RS10855 or HMPREF1097_RS13650 or HMPREF1097_RS12135 or HMPREF1097_RS02420
   MetaNetX MNXR50871

6. 2-dehydro-3-deoxy-D-gluconate-6-phosphate (EDA_R), EC 4.1.2.14
   2-Dehydro-3-deoxy-D-gluconate 6-phosphate <=> Glyceraldehyde 3-phosphate + Pyruvate  (cytosol)
   Genes: 997897.5.1289_1.peg or 997897.5.2232_1.peg or 997897.5.2973_1.peg or 997897.5.3835_1.peg or 997897.5.3866_1.peg or 997897.5.5445_1.peg or 997897.5.993_1.peg
   MetaNetX MNXR55318

7. Transaldolase (TALA), EC 2.2.1.2
   Glyceraldehyde 3-phosphate + Sedoheptulose 7-phosphate <=> D-Erythrose 4-phosphate + D-Fructose 6-phosphate  (cytosol)
   Genes: 997897.5.3805_41.peg
   KEGG R01827; MetaNetX MNXR104715

8. Sedoheptulose 1,7-bisphosphate D-glyceraldehyde-3-phosphate-lyase (FBA3), EC 4.1.2.13
   Sedoheptulose 1,7-bisphosphate <=> Dihydroxyacetone phosphate + D-Erythrose 4-phosphate  (cytosol)
   Genes: (HMPREF1097_RS24450 or HMPREF1097_RS23435 or HMPREF1097_RS14265 or HMPREF1097_RS02650 or HMPREF1097_RS14250 or HMPREF1097_RS02645 or HMPREF1097_RS02200 or HMPREF1097_RS22160 or HMPREF1097_RS16005 or HMPREF1097_RS21370 or HMPREF1097_RS04665 or HMPREF1097_RS14275 or HMPREF1097_RS04670 or HMPREF1097_RS22995 or HMPREF1097_RS20320) or HMPREF1097_RS27200
   MetaNetX MNXR2186

9. Transketolase (TKT2), EC 2.2.1.1
   D-Erythrose 4-phosphate + D-xylulose 5-phosphate(2-) <=> D-Fructose 6-phosphate + Glyceraldehyde 3-phosphate  (cytosol)
   Genes: 997897.5.1644_44.peg or 997897.5.1645_43.peg or 997897.5.1906_44.peg or 997897.5.1907_43.peg or 997897.5.2292_42.peg or 997897.5.4801_43.peg or 997897.5.4802_44.peg or 997897.5.5836_44.peg or 997897.5.5837_43.peg
   KEGG R01830; MetaNetX MNXR104869

10. D-xylulose-5-phosphate:thiamin diphosphate glycolaldehydetransferase (TDPGAT)
   proton + Thiamine diphosphate + D-xylulose 5-phosphate(2-) <=> alpha,beta-Dihydroxyethyl-ThDP + Glyceraldehyde 3-phosphate  (cytosol)
   Genes: WP_002569666.1

11. Transketolase (TKT1), EC 2.2.1.1
   alpha-D-Ribose 5-phosphate + D-xylulose 5-phosphate(2-) <=> Glyceraldehyde 3-phosphate + Sedoheptulose 7-phosphate  (cytosol)
   Genes: 997897.5.1644_44.peg or 997897.5.1645_43.peg or 997897.5.1906_44.peg or 997897.5.1907_43.peg or 997897.5.2292_42.peg or 997897.5.4801_43.peg or 997897.5.4802_44.peg or 997897.5.5836_44.peg or 997897.5.5837_43.peg
   MetaNetX MNXR104868

12. ATPSedoheptulose 7-phosphate 1-phosphotransferase (PFK_3), EC 2.7.1.11
   ATP + Sedoheptulose 7-phosphate => ADP + proton + Sedoheptulose 1,7-bisphosphate  (cytosol)
   Genes: WP_002564617.1 or WP_002569730.1 or WP_002567264.1 or HMPREF1097_RS10830 or HMPREF1097_RS04660 or WP_002566458.1 or HMPREF1097_RS26805 or WP_002565848.1 or WP_002566083.1 or HMPREF1097_RS16215 or HMPREF1097_RS26775 or HMPREF1097_RS25955 or HMPREF1097_RS05615 or WP_002567258.1
   MetaNetX MNXR4174

13. 2-Deoxy-D-Ribose 1-Phosphate 1, 5-Phosphomutase Ec:5.4.2.7 (r0570)
   2-Deoxy-D-ribose 1-phosphate <=> 2-deoxy-D-ribose 5-phosphate(2-)  (cytosol)
   Genes: (WP_002571844.1 or HMPREF1097_RS13645) or HMPREF1097_RS15980
   MetaNetX MNXR4396

14. beta-D-Glucose-6-phosphateNADP+ 1-oxoreductase (G6PBDH), EC 1.1.1.49
   beta-D-glucose 6-phosphate + Nicotinamide adenine dinucleotide phosphate <=> 6-phospho-D-glucono-1,5-lactone + proton + Nicotinamide adenine dinucleotide phosphate - reduced  (cytosol)
   Genes: 997897.5.493_46.peg
   MetaNetX MNXR2456

15. 6-Phosphogluconolactonase (PGL), EC 3.1.1.31
   6-phospho-D-glucono-1,5-lactone + Water => 6-Phospho-D-gluconate + proton  (cytosol)
   Genes: 997897.5.3775_32.peg
   Rhea 12559; KEGG R02035; MetaNetX MNXR102539

16. Phosphogluconate Dehydrogenase (GND), EC 1.1.1.351, 1.1.1.44
   6-Phospho-D-gluconate + Nicotinamide adenine dinucleotide phosphate => Carbon dioxide + Nicotinamide adenine dinucleotide phosphate - reduced + D-ribulose 5-phosphate(2-)  (cytosol)
   Genes: 997897.5.492_18.peg
   Rhea 10119; KEGG R01528; MetaNetX MNXR100389

17. Ribulose 5-Phosphate 3-Epimerase (RPE), EC 5.1.3.1
   D-ribulose 5-phosphate(2-) <=> D-xylulose 5-phosphate(2-)  (cytosol)
   Genes: (WP_002564526.1 or WP_002570264.1 or HMPREF1097_RS25545) or (HMPREF1097_RS01600 or WP_002568303.1)
   KEGG R01529; MetaNetX MNXR104083

18. Ribose-5-Phosphate Isomerase (RPI), EC 5.3.1.6
   alpha-D-Ribose 5-phosphate <=> D-ribulose 5-phosphate(2-)  (cytosol)
   Genes: 997897.5.3773_40.peg or 997897.5.494_39.peg or 997897.5.6155_40.peg
   MetaNetX MNXR104084

19. glucose 6-phosphate dehydrogenase (G6PDH2)
   D-Glucose 6-phosphate + Nicotinamide adenine dinucleotide phosphate => 6-phospho-D-glucono-1,5-lactone + proton + Nicotinamide adenine dinucleotide phosphate - reduced  (cytosol)
   Genes: 997897.5.493_46.peg

20. Phosphopentomutase (PPM), EC 5.4.2.-, 5.4.2.2, 5.4.2.7
   alpha-D-Ribose 1-phosphate <=> alpha-D-Ribose 5-phosphate  (cytosol)
   Genes: (HMPREF1097_RS13645 or WP_002571844.1) or HMPREF1097_RS15980
   MetaNetX MNXR103115

21. Phosphoribosylpyrophosphate Synthetase (PRPPS), EC 2.7.6.1
   ATP + alpha-D-Ribose 5-phosphate <=> AMP + proton + 5-Phospho-alpha-D-ribose 1-diphosphate  (cytosol)
   Genes: HMPREF1097_RS00625 or HMPREF1097_RS29055
   MetaNetX MNXR103215

22. Ribokinase (RBK), EC 2.7.1.15
   ATP + D-ribose => ADP + proton + alpha-D-Ribose 5-phosphate  (cytosol)
   Genes: HMPREF1097_RS27580 or HMPREF1097_RS20335 or WP_002573548.1 or HMPREF1097_RS22905 or HMPREF1097_RS02415 or HMPREF1097_RS16190 or HMPREF1097_RS17710 or WP_002572983.1 or WP_002566121.1 or HMPREF1097_RS09260 or WP_002572139.1 or HMPREF1097_RS16000 or HMPREF1097_RS24455
   MetaNetX MNXR103431

23. D-Ribulokinase (RBK_D), EC 2.7.1.47
   ATP + D-ribulose => ADP + proton + D-ribulose 5-phosphate(2-)  (cytosol)
   Genes: (HMPREF1097_RS20155 or HMPREF1097_RS17370 or WP_002570263.1 or HMPREF1097_RS01410) or (WP_002566229.1 or HMPREF1097_RS02720)

24. L-ribulokinase (L-ribulose) (RBK_L1), EC 2.7.1.16
   ATP + L-Ribulose => ADP + proton + L-Ribulose 5-phosphate  (cytosol)
   Genes: WP_002570263.1 or HMPREF1097_RS17370 or HMPREF1097_RS01410 or HMPREF1097_RS20155
   MetaNetX MNXR5448

25. Xylitol Dehydrogenase (D-Xyulose-Forming) (XYLTD_Dr), EC 1.1.1.9
   Nicotinamide adenine dinucleotide + xylitol <=> proton + Nicotinamide adenine dinucleotide - reduced + D-xylulose  (cytosol)
   Genes: HMPREF1097_RS13935
   MetaNetX MNXR84426

26. Xylulokinase (XYLK), EC 2.7.1.17
   ATP + D-xylulose => ADP + proton + D-xylulose 5-phosphate(2-)  (cytosol)
   Genes: HMPREF1097_RS03060 or HMPREF1097_RS27690 or HMPREF1097_RS17595 or HMPREF1097_RS21670 or HMPREF1097_RS04120 or HMPREF1097_RS01435 or HMPREF1097_RS14270 or HMPREF1097_RS27750 or HMPREF1097_RS23410 or HMPREF1097_RS24135
   KEGG R01639; MetaNetX MNXR105255